A KEGG organism pathway
Organism: Bacillus mycoides ATCC 6462 (Prokaryotes > Bacteria > Bacilli > Bacillus)
The steps and any description are KEGG's general ones. This genome's genes are matched to them by orthology.

[Reaction sequence 1 (genes listed for only part of it)]
1) Formaldehyde => Glycerone. Reaction R01440. No gene is listed for this step.
2) Glycerone => Glycerone phosphate. ATP + Glycerone <=> ADP + Glycerone phosphate (R01011, EC 2.7.1.29). Catalysed by triose/dihydroxyacetone kinase / FAD-AMP lyase (cyclizing): dhaK (BG05_4930).
3) Glycerone phosphate <=> D-Fructose 1,6-bisphosphate. D-Fructose 1,6-bisphosphate <=> Glycerone phosphate + D-Glyceraldehyde 3-phosphate (R01068, EC 4.1.2.13). Catalysed by fructose-bisphosphate aldolase, class II: fba (BG05_667).
4) D-Fructose 1,6-bisphosphate => D-Fructose 6-phosphate. D-Fructose 1,6-bisphosphate + H2O <=> D-Fructose 6-phosphate + Orthophosphate (R00762, EC 3.1.3.11). Catalysed by fructose-1,6-bisphosphatase II: glpX (BG05_1059), glpX (BG05_670).

[Reaction sequence 2 (genes listed for only part of it)]
1) 3-Phospho-D-glycerate => 3-Phosphonooxypyruvate. 3-Phospho-D-glycerate + NAD+ <=> 3-Phosphonooxypyruvate + NADH + H+ (R01513, EC 1.1.1.95). Catalysed by D-3-phosphoglycerate dehydrogenase / 2-oxoglutarate reductase: BG05_2818.
2) 3-Phosphonooxypyruvate => O-Phospho-L-serine. O-Phospho-L-serine + 2-Oxoglutarate <=> 3-Phosphonooxypyruvate + L-Glutamate (R04173, EC 2.6.1.52). Catalysed by phosphoserine aminotransferase: serC (BG05_2817).
3) O-Phospho-L-serine => L-Serine. Reaction R00582. No gene is listed for this step.

[Further reactions]
Glycine => L-Serine. 5,10-Methylenetetrahydrofolate + Glycine + H2O <=> Tetrahydrofolate + L-Serine (R00945, EC 2.1.2.1). Catalysed by glycine hydroxymethyltransferase: BG05_688.
2-Phospho-D-glycerate <=> Phosphoenolpyruvate. 2-Phospho-D-glycerate <=> Phosphoenolpyruvate + H2O (R00658, EC 4.2.1.11). Catalysed by enolase 1/2/3: eno (BG05_923).
Oxaloacetate => (S)-Malate. (S)-Malate + NAD+ <=> Oxaloacetate + NADH + H+ (R00342, EC 1.1.1.37). Catalysed by malate dehydrogenase: mdh (BG05_1448).
Acetate <=> Acetyl phosphate. ATP + Acetate <=> ADP + Acetyl phosphate (R00315, EC 2.7.2.1). Catalysed by acetate kinase: ackA (BG05_1401).
Acetyl phosphate <=> Acetyl-CoA. Acetyl-CoA + Orthophosphate <=> CoA + Acetyl phosphate (R00230, EC 2.3.1.8). Catalysed by phosphate acetyltransferase: pta (BG05_622).
Acetate <=> Acetyl-CoA. ATP + Acetate + CoA <=> AMP + Diphosphate + Acetyl-CoA (R00235, EC 6.2.1.1). Catalysed by acetyl-CoA synthetase: BG05_1375, BG05_1393, BG05_3469.
(2R)-3-Sulfolactate => 3-Sulfopyruvate. (2R)-3-Sulfolactate + NAD+ <=> 3-Sulfopyruvate + NADH + H+ (R07136, EC 1.1.1.37). Catalysed by malate dehydrogenase: mdh.
D-Fructose 6-phosphate => D-Fructose 1,6-bisphosphate. ATP + D-Fructose 6-phosphate <=> ADP + D-Fructose 1,6-bisphosphate (R00756, EC 2.7.1.11). Catalysed by 6-phosphofructokinase 1: pfkA (BG05_1441).
L-Serine => 5,10-Methylenetetrahydromethanopterin. L-Serine + 5,6,7,8-Tetrahydromethanopterin <=> 5,10-Methylenetetrahydromethanopterin + Glycine + H2O (R09099, EC 2.1.2.1). Catalysed by glycine hydroxymethyltransferase: BG05_688.
2-Phospho-D-glycerate <=> 3-Phospho-D-glycerate (R01518, EC 5.4.2.11, 5.4.2.12). Catalysed by 2,3-bisphosphoglycerate-dependent phosphoglycerate mutase: BG05_1051, BG05_2280, BG05_2296, BG05_3559, BG05_3915, BG05_4224, BG05_5606; 2,3-bisphosphoglycerate-independent phosphoglycerate mutase: gpmI (BG05_922).
Formate => CO2. Formate + NAD+ <=> H+ + CO2 + NADH (R00519, EC 1.17.1.9). Catalysed by formate dehydrogenase major subunit: BG05_5335.

This pathway is Methane metabolism - Bacillus mycoides ATCC 6462.
KEGG pathway bmyo00680
Class: Metabolism > Energy metabolism
